workspaceWorkingMsiModel25Aug (franciscozorrilla/Chalmers-iGEM2018): Amino sugar and nucleotide sugar metabolism
Organism: an organism or community that the file does not name
24 reactions.

reaction | equation | compartment | EC | gene rule | PMID
UDP-D-Glucuronate Carboxy-Lyase (UDP-D-Xylose-Forming) | m03109c → m01596c + m03112c | several | 4.1.1.35 | - | -
HMR_4159 | m03110c ⇌ m03111c | several | 5.1.3.7 | - | -
HMR_4525 | m02040c + m03111c → m02524c + m03106c | several | 5.1.3.14 | - | -
HMR_4527 | m02524c ⇌ m02527c | several | 5.1.3.8 | - | -
HMR_4524 | m01371c + m02527c → m01285c + m02529c | several | 2.7.1.59 | - | -
HMR_4629 | m02040c + m02529c → m01252c + m01963c | several | 3.5.1.25 | - | -
HMR_4299 | m01963c + m02040c → m01845c + m02578c | several | 3.5.99.6 | - | -
HMR_4300 | m01845c + m01975c → m01963c + m01974c | several | 2.6.1.16 | - | -
HMR_4628 | m01261c + m01963c → m01597c + m02529c | several | 2.3.1.4 | - | -
HMR_4631 | m02529c → m02528c | several | 5.4.2.3 | - | -
HMR_4158 | m02528c + m03130c → m02759c + m03111c | several | 2.7.7.23 | - | -
HMR_4528 | m01371c + m02524c → m01285c + m02539c | several | 2.7.1.60 | - | -
HMR_4529 | m02040c + m02539c + m02696c → m02544c + m02751c | several | 2.5.1.56, 2.5.1.57 | - | -
HMR_4530 | m02040c + m02544c → m02543c + m02751c | several | 3.1.3.29 | - | -
HMR_4531 | m02039c + m02543c + m02553c + m02630c → m02040c + m02552c + m02565c | several | 1.14.18.2 | - | -
HMR_3986 | 2 m01438c + m02040c → m01439l | several | - | - | -
HMR_3988 | m01439l + m02040c → 2 m02527c | several | 3.2.1.52 | - | -
HMR_8371 | m02040c + m02455c + m02696c → m00772c + m02751c | several | - | - | -
HMR_8375 | m01438c + m02040c → m02527c | several | 3.2.1.14, 3.2.1.17 | - | -
HMR_4532 | m01623c + m02565c → m01593c + m02759c | several | 2.7.7.43 | - | -
HMR_4536 | m01623c + m02543c → m01592c + m02759c | several | 2.7.7.43 | - | -
HMR_4494 | m01371c + m01962c → m01285c + m01963c | several | 2.7.1.1 | - | -
HMR_7696 | m01753c + m01967c → m01751c + m02759c | several | - | - | -
HMR_7697 | m01751c → m00946c + m02040c | several | 4.2.1.46 | - | -